Galactose metabolism in Adlercreutzia equolifaciens DSM 19450
Subsystem of AGORA 1.03 Adlercreutzia equolifaciens DSM 19450, a genome-scale metabolic model of Adlercreutzia equolifaciens DSM 19450. It holds 5 reactions and 5 genes.

1. UTP-Glucose-1-Phosphate Uridylyltransferase (GALU)
   D-Glucose 1-phosphate + H+ + UTP <-> Diphosphate + UDPglucose  (cytosol)
   Genes: g.210980.CDS.71

2. UDPglucose 4-Epimerase (UDPG4E), EC 5.1.3.2
   UDPglucose <-> UDP-D-galactose(2-)  (cytosol)
   Genes: g.210980.CDS.834

3. Galactose-1-Phosphate Uridylyltransferase (GALT), EC 2.7.7.10, 2.7.7.64
   (2R,3R,4S,5R,6R)-3,4,5-trihydroxy-6-(hydroxymethyl)oxan-2-yl phosphate + H+ + UTP <-> Diphosphate + UDP-D-galactose(2-)  (cytosol)
   Genes: g.210980.CDS.1310

4. b-galactosidase (LACZ), EC 3.2.1.108, 3.2.1.23
   H2O + Lactose -> D-Galactose + D-glucose  (cytosol)
   Genes: g.210980.CDS.1989

5. Galactokinase (GALK)
   ATP + D-Galactose -> ADP + (2R,3R,4S,5R,6R)-3,4,5-trihydroxy-6-(hydroxymethyl)oxan-2-yl phosphate + H+  (cytosol)
   Genes: g.210980.CDS.1383

Genes: g.210980.CDS.1383, g.210980.CDS.1310, g.210980.CDS.71, g.210980.CDS.1989, g.210980.CDS.834